RA3 (SystemsBioinformatics/pub-data): Reactions with no subsystem
Organism: Pseudomonas putida KT2440
113 reactions and 205 genes.

1. cellobiose glucohydrolase, EC 3.2.1.21
   H2O + Cellobiose <=> 2 beta-D-Glucose  (system)
   Genes: PP_1403

2. glutathione:NAD+ oxidoreductase, EC 1.8.1.7
   NAD+ + 2 Glutathione <=> NADH + H+ + Glutathione disulfide  (system)
   Genes: PP_3819

3. carbonate hydro-lyase (carbon-dioxide-forming);, EC 4.2.1.1
   Carbonic acid <=> H2O + CO2  (system)
   Genes: PP_0100

4. adenosine-3',5'-bisphosphate 3'-phosphohydrolase, EC 3.1.3.7, 3.1.3.97
   H2O + Adenosine 3',5'-bisphosphate <=> Orthophosphate + AMP  (system)
   Genes: PP_0261 or PP_4500

5. (S)-Malate:oxygen oxidoreductase, EC 1.1.5.4
   Oxygen + (S)-Malate <=> Hydrogen peroxide + Oxaloacetate  (system)
   Genes: PP_1251 or PP_2925 or PP_0751

6. glycine:acceptor oxidoreductase (cyanide-forming), EC 1.4.99.5
   2 Acceptor + Glycine <=> CO2 + 2 Reduced acceptor + H+ + Cyanide ion  (system)
   Genes: PP_4456

7. AMP,sulfite:acceptor oxidoreductase (adenosine-5'-phosphosulfate-forming), EC 1.8.99.2
   AMP + Acceptor + Sulfite <=> Reduced acceptor + Adenylyl sulfate  (system)
   Genes: PP_0205

8. NADH:ubiquinone oxidoreductase, EC 1.6.5.3
   Acceptor + Ubiquinol <=> Reduced acceptor + Ubiquinone  (system)
   Genes: PP_4120 or PP_4121 or PP_2184 or PP_4123 or PP_4124 or PP_2185 or PP_4125 or PP_4129 or PP_2230 or PP_4130 or PP_4131 or PP_2228

9. (deoxyribonucleotide)n:5'-phospho-(deoxyribonucleotide)m ligase (AMP-forming), EC 6.5.1.1, 6.5.1.6, 6.5.1.7
   ATP + C00039(n) + C02128(m) <=> Diphosphate + AMP + C00039(n+m)  (system)
   Genes: PP_3260 or PP_1105

10. (deoxyribonucleotide)n:5'-phospho-(deoxyribonucleotide)m ligase (AMP-forming, NMN-forming), EC 6.5.1.2, 6.5.1.6
   NAD+ + C00039(n) + C02128(m) <=> AMP + C00039(n+m) + Nicotinamide D-ribonucleotide  (system)
   Genes: PP_4274 or PP_4968 or PP_1105

11. (deoxyribonucleotide)n:5'-phospho-(deoxyribonucleotide)m ligase (ADP), EC 6.5.1.7
   ADP + C00039(n) + C02128(m) <=> Orthophosphate + AMP + C00039(n+m)  (system)
   Genes: PP_1105

12. (deoxyribonucleotide)n:5'-phospho-(deoxyribonucleotide)m ligase (GTP), EC 6.5.1.7
   C00039(n) + GTP + C02128(m) <=> Diphosphate + C00039(n+m) + GMP  (system)
   Genes: PP_1105

13. adenosylcobinamide-GDP:alpha-ribazole adenosylcobinamide-phosphotransferase, EC 2.7.8.26
   N1-(5-Phospho-alpha-D-ribosyl)-5,6-dimethylbenzimidazole + Adenosine-GDP-cobinamide <=> GMP + Adenosylcobalamin 5'-phosphate  (system)
   Genes: PP_1681

14. adenosylcobalamin-5'-phosphate phosphohydrolase, EC 3.1.3.73
   H2O + Adenosylcobalamin 5'-phosphate <=> Orthophosphate + Cobamide coenzyme  (system)
   Genes: PP_1680

15. S-adenosyl-L-methionine:tRNA guanine N1-methyltransferase;, EC 2.1.1.228
   S-Adenosyl-L-methionine + tRNA guanine <=> S-Adenosyl-L-homocysteine + tRNA containing N1-methylguanine  (system)
   Genes: PP_1464

16. S-adenosyl-L-methionine:tRNA 5-methylaminomethyl-2-thiouridine methyltransferase;, EC 2.1.1.61
   S-Adenosyl-L-methionine + tRNA containing 5-aminomethyl-2-thiouridine <=> S-Adenosyl-L-homocysteine + tRNA containing 5-methylaminomethyl-2-thiouridylate  (system)
   Genes: PP_1751

17. S-adenosyl-L-methione:demethylmenaquinol methyltransferase, EC 2.1.1.163
   S-Adenosyl-L-methionine + Demethylmenaquinol <=> S-Adenosyl-L-homocysteine + Menaquinol  (system)
   Genes: PP_5011

18. [ribosomal protein S12]-L-aspartate:sulfur-donor,S-adenosyl-L-methionine C3-methylthiotransferase, EC 2.8.4.4
   2 S-Adenosyl-L-methionine + Sulfur donor + [Ribosomal protein S12]-L-aspartate <=> S-Adenosyl-L-homocysteine + L-Methionine + 5'-Deoxyadenosine + [Ribosomal protein S12]-3-methylthioaspartate  (system)
   Genes: PP_1197

19. S-adenosyl-L-methionine:3-O-phospho-alpha-D-Man-(1->2)-alpha-D-Man-(1->2)-alpha-D-Man-(1->3)-alpha-D-Man-(1->3)-[alpha-D-Man-(1->2)-alpha-D-Man-(1->2)-alpha-D-Man-(1->3)-alpha-D-Man-(1->3)]n-alpha-D-Man-(1->3)-alpha-D-Man-(1->3)-alpha-D-GlcNAc-alpha-diphospho-ditrans,octacis-undecaprenol 3-phospho-methyltransferase, EC 2.1.1.294
   S-Adenosyl-L-methionine + 3-O-Phospho-alpha-D-Man-(1->2)-alpha-D-Man-(1->2)-alpha-D-Man-(1->3)-alpha-D-Man-(1->3)-[alpha-D-Man-(1->2)-alpha-D-Man-(1->2)-alpha-D-Man-(1->3)-alpha-D-Man-(1->3)]n-alpha-D-Man-(1->3)-alpha-D-Man-(1->3)-alpha-D-GlcNAc-diphospho-ditrans,octacis-undecaprenol <=> S-Adenosyl-L-homocysteine + 3-O-Methylphospho-alpha-D-Man-(1->2)-alpha-D-Man-(1->2)-alpha-D-Man-(1->3)-alpha-D-Man-(1->3)-[alpha-D-Man-(1->2)-alpha-D-Man-(1->2)-alpha-D-Man-(1->3)-alpha-D-Man-(1->3)]n-alpha-D-Man-(1->3)-alpha-D-Man-(1->3)-alpha-D-GlcNAc-diphospho-ditrans,octacis-undecaprenol  (system)
   Genes: PP_1780

20. S-adenosyl-L-methionine:[protein]-L-glutamine (N5-glutamine)-methyltransferase, EC 2.1.1.297, 2.1.1.298
   S-Adenosyl-L-methionine + Protein glutamine <=> S-Adenosyl-L-homocysteine + Protein N5-methyl-L-glutamine  (system)
   Genes: PP_0734 or PP_1827

21. menaquinol:O2 oxidoreductase (H+-transporting), EC 1.10.3.12
   Oxygen + 2 Menaquinol <=> 2 H2O + 2 Menaquinone  (system)
   Genes: PP_0813 or PP_0812

22. D-glucose-6-phosphate:NADP+ 1-oxidoreductase, EC 1.1.1.49, 1.1.1.363
   NADP+ + D-Glucose 6-phosphate <=> NADPH + H+ + D-Glucono-1,5-lactone 6-phosphate  (system)
   Genes: PP_5351 or PP_4042 or PP_1022

23. 5,6-dihydrothymine:NAD+ oxidoreductase, EC 1.3.1.1
   NAD+ + 5,6-Dihydrothymine <=> NADH + H+ + Thymine  (system)
   Genes: PP_4038 or PP_4037

24. Dihydrolipoamide:NAD+ oxidoreductase, EC 1.8.1.4
   NAD+ + Dihydrolipoamide <=> NADH + H+ + Lipoamide  (system)
   Genes: PP_2151 or PP_4187 or PP_5366 or PP_4404

25. (3R)-3-hydroxyacyl-CoA:NADP+ oxidoreductase, EC 1.1.1.36
   NADP+ + (3R)-3-Hydroxyacyl-CoA <=> NADPH + H+ + 3-Oxoacyl-CoA  (system)
   Genes: PP_1914 or PP_2783 or PP_1946 or PP_1953 or PP_1852 or PP_3926 or PP_3073 or PP_0581 or PP_2002 or PP_2784 or PP_1951

26. dTDPglucose 4-epimerase, EC 5.1.3.2
   dTDP-glucose <=> dTDP-galactose  (system)
   Genes: PP_0501 or PP_3129

27. 3-mercaptopyruvate:cyanide sulfurtransferase, EC 2.8.1.2
   Mercaptopyruvate + Hydrogen cyanide <=> Pyruvate + Thiocyanate  (system)
   Genes: PP_5118 or PP_4907

28. pyruvate:[dihydrolipoyllysine-residue acetyltransferase]-lipoyllysine 2-oxidoreductase (decarboxylating, acceptor-acetylating), EC 1.2.4.1
   Pyruvate + Enzyme N6-(lipoyl)lysine <=> CO2 + [Dihydrolipoyllysine-residue acetyltransferase] S-acetyldihydrolipoyllysine  (system)
   Genes: PP_0555 or PP_0554 or PP_0339

29. 2-Acetolactate pyruvate-lyase (carboxylating), EC 2.2.1.6
   Thiamin diphosphate + 2-Acetolactate <=> Pyruvate + 2-(alpha-Hydroxyethyl)thiamine diphosphate  (system)
   Genes: PP_4680 or PP_1157 or PP_3365 or PP_4679

30. (S)-2-Acetolactate pyruvate-lyase (carboxylating), EC 2.2.1.6
   Thiamin diphosphate + (S)-2-Acetolactate <=> Pyruvate + 2-(alpha-Hydroxyethyl)thiamine diphosphate  (system)
   Genes: PP_4680 or PP_1157 or PP_3365 or PP_4679

31. (S)-2-Aceto-2-hydroxybutanoate pyruvate-lyase (carboxylating), EC 2.2.1.6
   2-Oxobutanoate + 2-(alpha-Hydroxyethyl)thiamine diphosphate <=> Thiamin diphosphate + (S)-2-Aceto-2-hydroxybutanoate  (system)
   Genes: PP_4680 or PP_1157 or PP_3365 or PP_4679

32. Gallate:oxygen 3,4-oxidoreductase (decyclizing), EC 1.13.11.3
   Oxygen + Gallate <=> H2O + 2-Pyrone-4,6-dicarboxylate  (system)
   Genes: PP_4655 or PP_4656

33. gallate:oxygen 4,5-oxidoreductase (decyclizing), EC 1.13.11.8, 1.13.11.57
   Oxygen + Gallate <=> (1E,3E)-4-Hydroxybuta-1,3-diene-1,2,4-tricarboxylate  (system)
   Genes: PP_2518

34. O3-Acetyl-L-serine acetate-lyase (adding hydrogen sulfide), EC 2.5.1.47
   O-Acetyl-L-serine + Hydrogen selenide <=> Acetate + L-Selenocysteine  (system)
   Genes: PP_4571 or PP_1654 or PP_1113

35. O3-acetyl-L-serine:thiosulfate 2-amino-2-carboxyethyltransferase (reducing, L-cysteine-forming);, EC 2.5.1.47, 2.5.1.49
   H+ + Thiosulfate + Thioredoxin + O-Acetyl-L-serine <=> Acetate + Sulfite + L-Cysteine + Thioredoxin disulfide  (system)
   Genes: PP_4571 or PP_1654 or PP_1113 or PP_0659 or PP_1308 or PP_2528

36. L-cysteine:sulfur-acceptor sulfurtransferase, EC 2.8.1.7
   L-Cysteine + [Protein]-L-cysteine <=> L-Alanine + [Protein]-S-sulfanyl-L-cysteine  (system)
   Genes: PP_0842 or PP_2435 or PP_4350 or PP_1529

37. N-Acetylmuramoyl-Ala amidohydrolase, EC 3.5.1.28
   H2O + N-Acetylmuramoyl-Ala <=> L-Alanine + N-Acetylmuramate  (system)
   Genes: PP_4897

38. [enzyme]-S-sulfanylcysteine:sulfur-acceptor sulfurtransferase, EC 2.8.1.7
   [Protein]-L-cysteine + [Enzyme]-S-sulfanylcysteine <=> [Enzyme]-cysteine + [Protein]-S-sulfanyl-L-cysteine  (system)
   Genes: PP_0842 or PP_2435 or PP_4350

39. [enzyme]-S-sulfanylcysteine:tRNA-uridine sulfurtransferase (ATP-hydrolysing), EC 2.8.1.13
   ATP + tRNA uridine + [Enzyme]-S-sulfanylcysteine <=> Diphosphate + AMP + [Enzyme]-cysteine + tRNA containing 2-thiouridine  (system)
   Genes: PP_4014

40. Selenocystathionine Lysteine-lyase (deaminating), EC 4.4.1.1
   H2O + L-Selenocystathionine <=> Ammonia + 2-Oxobutanoate + L-Selenocysteine  (system)
   Genes: PP_0659 or PP_4594

41. NADH:(quinone-acceptor) oxidoreductase, EC 1.6.5.2
   NADH + H+ + Vitamin K <=> NAD+ + Reduced Vitamin K  (system)
   Genes: PP_3720 or PP_1644

42. tRNA-guanosine34:queuine tRNA-D-ribosyltransferase, EC 2.4.2.29
   Queuine + tRNA guanine <=> Guanine + tRNA queuine  (system)
   Genes: PP_0833

43. tRNA-guanosine34:7-aminomethyl-7-carbaguanine tRNA-D-ribosyltransferase, EC 2.4.2.29
   tRNA guanine + 7-Aminomethyl-7-carbaguanine <=> Guanine + tRNA 7-aminomethyl-7-carbaguanine  (system)
   Genes: PP_0833

44. L-leucyl-tRNA(Leu):protein leucyltransferase, EC 2.3.2.6
   Protein + L-Leucyl-tRNA <=> tRNA(Leu) + L-Leucyl-protein  (system)
   Genes: PP_4005

45. L-leucyl-tRNA(Leu):[protein] N-terminal L-lysine leucyltransferase, EC 2.3.2.6
   L-Leucyl-tRNA + L-Lysyl-protein <=> tRNA(Leu) + L-Leucyl-L-lysyl-protein  (system)
   Genes: PP_4005

46. L-leucyl-tRNA(Leu):[protein] N-terminal L-arginine leucyltransferase, EC 2.3.2.6
   L-Leucyl-tRNA + L-Arginyl-protein <=> tRNA(Leu) + L-Leucyl-L-arginyl-protein  (system)
   Genes: PP_4005

47. L-leucyl-tRNA(Leu):[protein] N-terminal L-glutamate leucyltransferase, EC 2.3.2.29
   L-Leucyl-tRNA + L-Glutamyl-protein <=> tRNA(Leu) + L-Leucyl-L-glutamyl-protein  (system)
   Genes: PP_4006

48. L-leucyl-tRNA(Leu):[protein] N-terminal L-aspartate leucyltransferase, EC 2.3.2.29
   L-Leucyl-tRNA + L-Aspartyl-protein <=> tRNA(Leu) + L-Leucyl-L-aspartyl-protein  (system)
   Genes: PP_4006

49. (5-Glutamyl)-peptide:amino-acid 5-glutamyltransferase, EC 2.3.2.2
   Amino acid + Leukotriene C4 <=> 5-L-Glutamyl amino acid + Leukotriene D4  (system)
   Genes: PP_3535 or PP_4659

50. Monocarboxylic acid amide amidohydrolase, EC 3.5.1.4
   H2O + Monocarboxylic acid amide <=> Ammonia + Carboxylate  (system)
   Genes: PP_2932

51. (R)-2,3-dihydroxy-3-methylbutanoate:NADP+ oxidoreductase (isomerizing), EC 1.1.1.86, 1.1.1.383
   NADP+ + (R)-2,3-Dihydroxy-3-methylbutanoate <=> NADPH + H+ + (S)-2-Acetolactate  (system)
   Genes: PP_4678

52. rxn03129, EC 1.3.99.-
   FAD + 3alpha,7alpha-Dihydroxy-5beta-cholestanoyl-CoA <=> FADH2 + 3alpha,7alpha-Dihydroxy-5beta-cholest-24-enoyl-CoA  (system)
   Genes: PP_2216 or PP_3492

53. rxn03148, EC 1.3.99.-
   FAD + 3alpha,7alpha,12alpha-Trihydroxy-5beta-cholestanoyl-CoA <=> FADH2 + 3alpha,7alpha,12alpha-Trihydroxy-5beta-cholest-24-enoyl-CoA  (system)
   Genes: PP_2216 or PP_3492

54. ATP:L-selenomethione S-adenosyltransferase, EC 2.5.1.6
   H2O + ATP + L-Selenomethionine <=> Orthophosphate + Diphosphate + Se-Adenosylselenomethionine  (system)
   Genes: PP_4967

55. rxn03282, EC 1.1.1.1
   NAD+ + 3alpha,7alpha,26-Trihydroxy-5beta-cholestane <=> NADH + H+ + 3alpha,7alpha-Dihydroxy-5beta-cholestan-26-al  (system)
   Genes: PP_5210 or PP_4760 or PP_2988 or PP_2962 or PP_0072

56. 3alpha,7alpha-Dihydroxy-5beta-cholestan-26-al:NAD+ oxidoreductase, EC 1.2.1.3
   H2O + NAD+ + 3alpha,7alpha-Dihydroxy-5beta-cholestan-26-al <=> NADH + H+ + 3alpha,7alpha-Dihydroxy-5beta-cholestanate  (system)
   Genes: PP_2487 or PP_3646 or PP_1948 or PP_5372 or PP_2694 or PP_5120 or PP_5258

57. (5-L-glutamyl)-peptide:Se-Methylselenocysteine 5-glutamyltransferase, EC 2.3.2.2
   (5-L-Glutamyl)-peptide + Se-Methyl-L-selenocysteine <=> Peptide + gamma-Glutamyl-Se-methylselenocysteine  (system)
   Genes: PP_3535 or PP_4659

58. Se-Adenosylselenohomocysteine hydrolase, EC 3.3.1.1
   H2O + Se-Adenosyl-L-selenohomocysteine <=> Adenosine + Selenohomocysteine  (system)
   Genes: PP_4976

59. L-Serine hydro-lyase (adding homocysteine), EC 4.2.1.22
   L-Serine + Selenohomocysteine <=> H2O + L-Selenocystathionine  (system)
   Genes: PP_4571

60. Cyanoglycoside glucohydrolase, EC 3.2.1.21
   H2O + Cyanoglycoside <=> D-Glucose + Cyanohydrin  (system)
   Genes: PP_1403

61. rxn03874, EC 4.2.1.17
   H2O + Crotonoyl-CoA <=> 3-Hydroxybutanoyl-CoA  (system)
   Genes: PP_2217 or PP_3491 or PP_3726 or PP_3284 or PP_4030 or PP_1412 or PP_3732

62. (S)-3-Hydroxybutanoyl-CoA:NADP+ oxidoreductase, EC 1.1.1.157
   NADP+ + 3-Hydroxybutanoyl-CoA <=> NADPH + H+ + Acetoacetyl-CoA  (system)
   Genes: PP_3282 or PP_3755

63. 4-(phosphonooxy)threonine:NAD oxidoreductase, EC 1.1.1.262
   NAD+ + O-Phospho-4-hydroxy-L-threonine <=> NADH + CO2 + H+ + 3-Amino-2-oxopropyl phosphate  (system)
   Genes: PP_0402

64. GTP:GTP guanylyltransferase, EC 2.7.7.65
   2 GTP <=> 2 Diphosphate + 3',5'-Cyclic diGMP  (system)
   Genes: PP_0563 or PP_4959 or PP_1494 or PP_3761 or PP_1411 or PP_2097 or PP_0129 or PP_3932 or PP_3348 or PP_0798 or PP_0216 or PP_4670 or PP_2505 or PP_2413 or PP_1155 or PP_4405

65. cyclic bis(3->5')diguanylate 3-guanylylhydrolase, EC 3.1.4.52
   H2O + 3',5'-Cyclic diGMP <=> 5'-Phosphoguanylyl(3'->5')guanosine  (system)
   Genes: PP_1983 or PP_3319 or PP_1144 or PP_0672 or PP_0386 or PP_0218 or PP_3581 or PP_0337 or PP_0914 or PP_2258 or PP_1154 or PP_5263 or PP_3182 or PP_3435

66. tRNA containing 5-carboxymethylaminomethyl-2-thiouridine:oxygen oxidoreductase, EC 1.5.3.-
   H2O + Oxygen + tRNA containing 5-carboxymethylaminomethyl-2-thiouridine <=> Hydrogen peroxide + Glyoxylate + tRNA containing 5-aminomethyl-2-thiouridine  (system)
   Genes: PP_1751

67. 2-dehydro-L-idonate:NADP+ 5-oxidoreductase, EC 1.1.1.274, 1.1.1.346
   NADP+ + 2-Dehydro-L-idonate <=> NADPH + H+ + 2,5-Didehydro-D-gluconate  (system)
   Genes: PP_2368 or PP_3671

68. acyl-ACP:sn-glycerol-3-phosphate 1-O-acyltransferase, EC 2.3.1.15
   sn-Glycerol 3-phosphate + Acyl-[acyl-carrier protein] <=> Acyl-carrier protein + 1-Acyl-sn-glycerol 3-phosphate  (system)
   Genes: PP_1520 or PP_1912 or PP_0391

69. (9Z)-hexadec-9-enoyl-[acyl-carrier protein]:KDO2-lipid IV(A) O-palmitoleoyltransferase, EC 2.3.1.242
   Di[3-deoxy-D-manno-octulosonyl]-lipid IV(A) + Hexadecenoyl-[acyl-carrier protein] <=> Acyl-carrier protein + (9Z)-Hexadec-9-enoyl-KDO2-lipid IV(A)  (system)
   Genes: PP_1735

70. CTP,CTP,ATP:tRNA cytidylyl,cytidylyl,adenylyltransferase, EC 2.7.7.72
   ATP + 2 CTP + tRNA precursor <=> 3 Diphosphate + tRNA with a 3' CCA end  (system)
   Genes: PP_0394 or PP_4697

71. ATP:tRNA adenylyltransferase, EC 2.7.7.72
   ATP + tRNA with a 3' CC end <=> Diphosphate + tRNA with a 3' CCA end  (system)
   Genes: PP_0394 or PP_4697

72. CTP:tRNA cytidylyltransferase, EC 2.7.7.72
   CTP + tRNA precursor <=> Diphosphate + tRNA with a 3' cytidine  (system)
   Genes: PP_0394 or PP_4697

73. CTP:tRNA cytidylyltransferase, EC 2.7.7.72
   CTP + tRNA with a 3' cytidine <=> Diphosphate + tRNA with a 3' CC end  (system)
   Genes: PP_0394 or PP_4697

74. D-amino acid:quinone oxidoreductase (deaminating), EC 1.4.5.1
   H2O + D-Amino acid + Quinone <=> Ammonia + 2-Oxo acid + Hydroquinone (C15603)  (system)
   Genes: PP_5270 or PP_4434 or PP_3596 or PP_4311

75. D-alanine:(R)-lactate ligase (ADP-forming), EC 6.1.2.1
   ATP + D-Alanine + (R)-Lactate <=> ADP + Orthophosphate + D-Alanyl-(R)-lactate  (system)
   Genes: PP_4346

76. L-lysine:[tRNA(Ile2)]-cytidine34 ligase (AMP-forming), EC 6.3.4.19
   ATP + L-Lysine + [tRNA(Ile2)]-cytidine34 <=> H2O + Diphosphate + AMP + [tRNA(Ile2)]-lysidine34  (system)
   Genes: PP_1608

77. CMP-3-deoxy-D-manno-oct-2-ulosonate:(KDO)2-lipid IVA 3-deoxy-D-manno-oct-2-ulosonate transferase [(2->8) glycosidic bond-forming], EC 2.4.99.14
   CMP-3-deoxy-D-manno-octulosonate + Di[3-deoxy-D-manno-octulosonyl]-lipid IV(A) <=> CMP + alpha-Kdo-(2->8)-alpha-Kdo-(2->4)-alpha-Kdo-(2->6)-lipid IVA  (system)
   Genes: PP_4928

78. D-glycero-D-manno-heptose 7-phosphate aldose-ketose-isomerase, EC 5.3.1.28
   Sedoheptulose 7-phosphate <=> D-glycero-D-manno-Heptose 7-phosphate  (system)
   Genes: PP_1323

79. 4-amino-4-deoxy-alpha-L-arabinopyranosyl ditrans,octacis-undecaprenyl phosphate:lipid IVA 4-amino-4-deoxy-beta-L-arabinopyranosyltransferase, EC 2.4.2.43
   2,3,2'3'-Tetrakis(3-hydroxytetradecanoyl)-D-glucosaminyl-1,6-beta-D-glucosamine 1,4'-bisphosphate + Undecaprenyl phosphate alpha-L-Ara4N <=> di-trans,poly-cis-Undecaprenyl phosphate + Lipid IIA  (system)
   Genes: PP_0033

80. UDP-N-acetyl-D-glucosamine:undecaprenyl-phosphate N-acetyl-D-glucosamine phosphotransferase, EC 2.7.8.33
   UDP-N-acetyl-alpha-D-glucosamine + di-trans,poly-cis-Undecaprenyl phosphate <=> UMP + N-Acetyl-D-glucosaminyldiphosphoundecaprenol  (system)
   Genes: PP_1804

81. 4-amino-4-deoxy-alpha-L-arabinopyranosyl ditrans,octacis-undecaprenyl phosphate:KDO2-lipid IVA 4-amino-4-deoxy-beta-L-arabinopyranosyltransferase, EC 2.4.2.43
   Di[3-deoxy-D-manno-octulosonyl]-lipid IV(A) + Undecaprenyl phosphate alpha-L-Ara4N <=> di-trans,poly-cis-Undecaprenyl phosphate + alpha-Kdo-(2->4)-alpha-Kdo-(2->6)-[4-P-L-Ara4N]-lipid IVA  (system)
   Genes: PP_0033

82. 4-amino-4-deoxy-alpha-L-arabinopyranosyl ditrans,octacis-undecaprenyl phosphate:KDO2-lipid A 4-amino-4-deoxy-alpha-L-arabinopyranosyltransferase, EC 2.4.2.43
   Di[3-deoxy-D-manno-octulosonyl]-lipid A + Undecaprenyl phosphate alpha-L-Ara4N <=> di-trans,poly-cis-Undecaprenyl phosphate + alpha-Kdo-(2->4)-alpha-Kdo-(2->6)-[4-P-L-Ara4N]-lipid A  (system)
   Genes: PP_0033

83. ditrans,octacis-undecaprenyl-diphosphate:KDO2-lipid-A phosphotransferase, EC 2.7.4.29
   di-trans,poly-cis-Undecaprenyl diphosphate + Di[3-deoxy-D-manno-octulosonyl]-lipid A <=> di-trans,poly-cis-Undecaprenyl phosphate + KDO2-lipid A 1-diphosphate  (system)
   Genes: PP_0251

84. glutaryl-CoA:electron-transfer flavoprotein 2,3-oxidoreductase, EC 1.3.8.6
   Glutaryl-CoA + Electron-transferring flavoprotein <=> Glutaconyl-1-CoA + Reduced electron-transferring flavoprotein  (system)
   Genes: PP_0158

85. tRNA(adenine34) aminohydrolase, EC 3.5.4.33
   H2O + tRNA adenine <=> Ammonia + tRNA hypoxanthine  (system)
   Genes: PP_1035

86. 4-Trimethylammoniobutanoyl-CoA:L-carnitine CoA-transferase, EC 2.8.3.21
   L-Carnitine + 4-Trimethylammoniobutanoyl-CoA <=> 4-Trimethylammoniobutanoate + L-Carnitinyl-CoA  (system)
   Genes: PP_1475 or PP_3001 or PP_3393

87. (E)-4-(trimethylammonio)but-2-enoyl-CoA:L-carnitine CoA-transferase, EC 2.8.3.21
   L-Carnitine + (E)-4-(Trimethylammonio)but-2-enoyl-CoA <=> (E)-4-(Trimethylammonio)but-2-enoate + L-Carnitinyl-CoA  (system)
   Genes: PP_1475 or PP_3001 or PP_3393

88. L-carnitinyl-CoA hydro-lyase [(E)-4-(trimethylammonio)but-2-enoyl-CoA-forming], EC 4.2.1.149
   L-Carnitinyl-CoA <=> H2O + (E)-4-(Trimethylammonio)but-2-enoyl-CoA  (system)
   Genes: PP_3284 or PP_4030

89. L-threonylcarbamoyladenylate:adenine in tRNA N6-L-threonylcarbamoyltransferase, EC 2.3.1.234
   tRNA adenine + L-Threonylcarbamoyladenylate <=> AMP + N6-L-Threonylcarbamoyladenine in tRNA  (system)
   Genes: PP_0390

90. ATP:alpha-D-Man-(1->2)-alpha-D-Man-(1->2)-alpha-D-Man-(1->3)-alpha-D-Man-(1->3)-[alpha-D-Man-(1->2)-alpha-D-Man-(1->2)-alpha-D-Man-(1->3)-alpha-D-Man-(1->3)]n-alpha-D-Man-(1->3)-alpha-D-Man-(1->3)-alpha-D-GlcNAc-diphospho-ditrans,octacis-undecaprenol 3-phosphotransferase, EC 2.7.1.181
   ATP + alpha-D-Man-(1->2)-alpha-D-Man-(1->2)-alpha-D-Man-(1->3)-alpha-D-Man-(1->3)-[alpha-D-Man-(1->2)-alpha-D-Man-(1->2)-alpha-D-Man-(1->3)-alpha-D-Man-(1->3)]n-alpha-D-Man-(1->3)-alpha-D-Man-(1->3)-alpha-D-GlcNAc-diphospho-ditrans,octacis-undecaprenol <=> ADP + 3-O-Phospho-alpha-D-Man-(1->2)-alpha-D-Man-(1->2)-alpha-D-Man-(1->3)-alpha-D-Man-(1->3)-[alpha-D-Man-(1->2)-alpha-D-Man-(1->2)-alpha-D-Man-(1->3)-alpha-D-Man-(1->3)]n-alpha-D-Man-(1->3)-alpha-D-Man-(1->3)-alpha-D-GlcNAc-diphospho-ditrans,octacis-undecaprenol  (system)
   Genes: PP_1780

91. 6-deoxy-6-sulfo-D-glucopyranose aldose-ketose-isomerase, EC 5.3.1.31
   Sulfoquinovose <=> 6-Deoxy-6-sulfo-D-fructose  (system)
   Genes: PP_1014

92. 5'-triphospho-[mRNA] diphosphatase, EC 3.6.1.-
   H2O + 5'-Triphospho-[mRNA] <=> Diphosphate + 5'-Phospho-[mRNA]  (system)
   Genes: PP_5146

93. L-allo-threonine:NADP+ 3-oxidoreductase (decarboxylating), EC 1.1.1.381
   NADP+ + L-Allothreonine <=> NADPH + CO2 + H+ + Aminoacetone  (system)
   Genes: PP_0488 or PP_4862

94. ATP:HCO3- phosphotransferase, EC 6.3.5.5
   ATP + HCO3- <=> ADP + Carboxyphosphate  (system)
   Genes: PP_4723 or PP_4724

95. R10949, EC 6.3.5.5
   Ammonia + Carboxyphosphate <=> Orthophosphate + Carbamate  (system)
   Genes: PP_4723 or PP_4724

96. L-allo-isoleucine:[peptidyl-carrier protein] ligase (AMP-forming), EC 6.2.1.46
   ATP + L-allo-Isoleucine + Peptidyl-carrier protein <=> Diphosphate + AMP + L-allo-Isoleucyl-[peptidyl-carrier protein]  (system)
   Genes: PP_4243 or PP_4219

97. NADH phosphohydrolase, EC 3.6.1.22
   H2O + NADH <=> AMP + NMNH  (system)
   Genes: PP_4029

98. nucleoside-3',5'-bisphosphate 3'-phosphohydrolase, EC 3.1.3.97
   H2O + Nucleoside 3',5'-bisphosphate <=> Orthophosphate + Nucleoside 5'-phosphate  (system)
   Genes: PP_4500

99. dimethylallyl-phosphate:FMNH2 prenyltransferase, EC 2.5.1.129
   Reduced FMN + Dimethylallyl phosphate <=> Orthophosphate + Prenylated FMNH2  (system)
   Genes: PP_0548

100. CTP:8-amino-3,8-dideoxy-D-manno-octulosonate cytidylyltransferase, EC 2.7.7.90
   CTP + 8-Amino-3,8-dideoxy-D-manno-octulosonate <=> Diphosphate + CMP-8-amino-3,8-dideoxy-beta-D-manno-octulosonate  (system)
   Genes: PP_1902

101. phosphatidylethanolamine:Kdo2-lipid-A ethanolaminephosphotransferase, EC 2.7.8.43
   Phosphatidylethanolamine + Di[3-deoxy-D-manno-octulosonyl]-lipid A <=> Diacylglycerol + Kdo2-lipid A 1-(2-aminoethyl diphosphate)  (system)
   Genes: PP_0024 or PP_4592

102. phosphatidylethanolamine:Kdo2-lipid-A ethanolaminephosphotransferase, EC 2.7.8.43
   Phosphatidylethanolamine + Di[3-deoxy-D-manno-octulosonyl]-lipid A <=> Diacylglycerol + Kdo2-lipid A 4'-(2-aminoethyl diphosphate)  (system)
   Genes: PP_0024 or PP_4592

103. phosphatidylethanolamine:Kdo2-lipid-A-1-(2-aminoethyl diphosphate) ethanolaminephosphotransferase, EC 2.7.8.43
   Phosphatidylethanolamine + Kdo2-lipid A 1-(2-aminoethyl diphosphate) <=> Diacylglycerol + Kdo2-lipid A 1,4'-bis(2-aminoethyl diphosphate)  (system)
   Genes: PP_0024 or PP_4592

104. Ferrocytochrome-c:oxygen oxidoreductase, EC 1.7.2.1, 1.9.3.1
   Oxygen + 4 H+ + 4 Ferrocytochrome c <=> 2 H2O + 4 Ferricytochrome c  (system)
   Genes: PP_0104 or PP_0813 or PP_0103 or PP_0106

105. nitrite:(acceptor) oxidoreductase, EC 1.7.99.4
   H2O + Nitrite + 2 Ferricytochrome c <=> 2 H+ + 2 Ferrocytochrome c + Nitrate  (system)
   Genes: PP_2185 or PP_1703 or PP_0489

106. AMP,sulfite:(acceptor) oxidoreductase, EC 1.8.99.2
   AMP + 2 Ferricytochrome c + Selenite <=> 2 Ferrocytochrome c + Adenylylselenate  (system)
   Genes: PP_0205

107. 2-propyn-1-ol:cytochrome-c oxidoreductase, EC 1.1.2.8
   2 Ferricytochrome c + 2-Propyn-1-ol <=> 2 H+ + 2 Ferrocytochrome c + 2-Propynal  (system)
   Genes: PP_2679 or PP_2674

108. 2-Propyn-1-al:NAD+ oxidoreductase, EC 1.2.1.3
   H2O + NAD+ + 2-Propynal <=> NADH + H+ + Propynoate  (system)
   Genes: PP_2487 or PP_3646 or PP_1948 or PP_5372 or PP_2694 or PP_5120 or PP_5258

109. ATP:adenylylsulfate 3'-phosphotransferase, EC 2.7.1.25
   ATP + Adenylylselenate <=> ADP + 3'-Phosphoadenylylselenate  (system)
   Genes: PP_1304

110. biotin-carboxyl-carrier-protein:carbon-dioxide ligase (ADP-forming), EC 6.3.4.14
   ATP + HCO3- + Holo-[carboxylase] <=> ADP + Orthophosphate + Carboxybiotin-carboxyl-carrier protein  (system)
   Genes: PP_4067 or PP_0558 or PP_5347

111. carboxybiotin-carboxyl-carrier-protein:acetyl-CoA carboxytransferase, EC 6.4.1.2
   Acetyl-CoA + Carboxybiotin-carboxyl-carrier protein <=> Malonyl-CoA + Holo-[carboxylase]  (system)
   Genes: PP_1607 or PP_1996

112. L-glutamate:ferredoxin oxidoreductase (deaminating), EC 1.4.7.1
   H2O + L-Glutamate + 2 Oxidized ferredoxin <=> Ammonia + 2-Oxoglutarate + 2 H+ + 2 Reduced ferredoxin  (system)
   Genes: PP_5076 or PP_1060 or PP_0269

113. (2S,3S)-3-methylphenylalanine:2-oxoglutarate aminotransferase, EC 2.6.1.57, 2.6.1.107
   2-Oxoglutarate + (2S,3S)-3-Methylphenylalanine <=> L-Glutamate + (3S)-2-Oxo-3-phenylbutanoate  (system)
   Genes: PP_1972 or PP_3590

Genes: PP_1403, PP_0104, PP_0813, PP_0103, PP_0106, PP_3819, PP_0100, PP_0261, PP_4500, PP_1251, PP_2925, PP_0751, PP_4456, PP_3260, PP_1105, PP_4274, PP_4968, PP_1464, PP_1751, PP_5351, PP_4042, PP_1022, PP_0205, PP_2185, PP_1703, PP_0489, PP_4038, PP_4037, PP_2151, PP_4187, PP_5366, PP_4404, PP_0555, PP_0554, PP_0339, PP_1914, PP_2783, PP_1946, PP_1953, PP_1852, PP_3926, PP_3073, PP_0581, PP_2002, PP_2784, PP_1951, PP_4120, PP_4121, PP_2184, PP_4123, PP_4124, PP_4125, PP_4129, PP_2230, PP_4130, PP_4131, PP_2228, PP_2487, PP_3646, PP_1948, PP_5372, PP_2694, PP_5120, PP_5258, PP_0501, PP_3129, PP_4680, PP_1157, PP_3365, PP_4679, PP_5118, PP_4907, PP_4655, PP_4656, PP_2518, PP_4571, PP_1654, PP_1113, PP_3720, PP_1644, PP_0833, PP_4005, PP_3535, PP_4659, PP_2932, PP_4897, PP_4067, PP_0558, PP_5347, PP_1607, PP_1996, PP_4678, PP_2216, PP_3492, PP_4967, PP_5210, PP_4760, PP_2988, PP_2962, PP_0072, PP_0659, PP_1308, PP_2528, PP_1304, PP_4594, PP_4976, PP_2679, PP_2674, PP_3282, PP_3755, PP_2217, PP_3491, PP_3726, PP_3284, PP_4030, PP_1412, PP_3732, PP_0402, PP_0563, PP_4959, PP_1494, PP_3761, PP_1411, PP_2097, PP_0129, PP_3932, PP_3348, PP_0798, PP_0216, PP_4670, PP_2505, PP_2413, PP_1155, PP_4405, PP_4014, PP_1804, PP_2368, PP_3671, PP_1983, PP_3319, PP_1144, PP_0672, PP_0386, PP_0218, PP_3581, PP_0337, PP_0914, PP_2258, PP_1154, PP_5263, PP_3182, PP_3435, PP_1520, PP_1912, PP_0391, PP_0394, PP_4697, PP_0812, PP_5270, PP_4434, PP_3596, PP_4311, PP_4346, PP_1608, PP_5011, PP_4928, PP_1323, PP_0033, PP_0158, PP_5076, PP_1060, PP_0269, PP_1035, PP_1475, PP_3001, PP_3393, PP_0390, PP_1197, PP_1780, PP_1014, PP_0734, PP_1827, PP_5146, PP_1972, PP_3590, PP_0488, PP_4862, PP_1735, PP_4723, PP_4724, PP_4243, PP_4219, PP_4029, PP_1680, PP_1681, PP_0251, PP_0548, PP_1902, PP_0842, PP_2435, PP_4350, PP_1529, PP_4006, PP_0024, PP_4592